Nucleotide Salvage Pathway in Saccharomyces cerevisiae S288C
Subsystem of iMM904 (bheavner/yeast_models), a genome-scale metabolic model of Saccharomyces cerevisiae S288C. It holds 83 reactions and 30 genes.

1. adenylate kinase (ADK1), EC 2.7.4.3
   AMP + ATP <=> 2 ADP  (cytosol)
   Genes: ADK1

2. adenylate kinase mitochondrial (ADK1m), EC 2.7.4.3
   AMP + ATP <=> 2 ADP  (mitochondria)
   Genes: ADK2

3. adentylate kinase GTP (ADK3), EC 2.7.4.10, 2.7.4.4
   AMP + GTP <=> ADP + GDP  (cytosol)
   Genes: ADK1

4. adentylate kinase GTP (ADK3m), EC 2.7.4.10, 2.7.4.4
   AMP + GTP <=> ADP + GDP  (mitochondria)
   Genes: ADK2

5. adentylate kinase ITP mitochondrial (ADK4m), EC 2.7.4.3
   AMP + ITP <=> ADP + IDP  (mitochondria)
   Genes: ADK2

6. AMP nucleosidase (AMPN), EC 3.2.2.4
   AMP + H2O => Adenine + alpha D Ribose 5 phosphate  (cytosol)
   Genes: AMD1 or YBR284W or YJL070C

7. adenine deaminase (ADD), EC 3.5.4.2
   Adenine + H + H2O => Hypoxanthine + Ammonium  (cytosol)
   Genes: AAH1

8. hypoxanthine phosphoribosyltransferase Hypoxanthine (HXPRT), EC 2.4.2.8
   Hypoxanthine + 5 Phospho alpha D ribose 1 diphosphate => IMP + Diphosphate  (cytosol)
   Genes: HPT1

9. 5 nucleotidase IMP (NTD11), EC 3.1.3.5
   H2O + IMP => Inosine + Phosphate  (cytosol)
   Genes: ISN1

10. insosine kinase (INSK), EC 2.7.1.73
   ATP + Inosine => ADP + H + IMP  (cytosol)

11. purine nucleoside phosphorylase Inosine (PUNP5), EC 2.4.2.1
   Inosine + Phosphate <=> Hypoxanthine + alpha D Ribose 1 phosphate  (cytosol)
   Genes: PNP1

12. purine nucleoside phosphorylase Deoxyinosine (PUNP6), EC 2.4.2.1
   Deoxyinosine + Phosphate <=> 2 Deoxy D ribose 1 phosphate + Hypoxanthine  (cytosol)
   Genes: PNP1

13. purine nucleoside phosphorylase Deoxyadenosine (PUNP2), EC 2.4.2.1
   Deoxyadenosine + Phosphate <=> 2 Deoxy D ribose 1 phosphate + Adenine  (cytosol)
   Genes: PNP1

14. purine nucleoside phosphorylase Deoxyguanosine (PUNP4), EC 2.4.2.1
   Deoxyguanosine + Phosphate <=> 2 Deoxy D ribose 1 phosphate + Guanine  (cytosol)
   Genes: PNP1

15. guanine deaminase (GUAD), EC 3.5.4.3
   Guanine + H + H2O => Ammonium + Xanthine  (cytosol)
   Genes: GUD1

16. purine nucleoside phosphorylase Xanthosine (PUNP7), EC 2.4.2.1
   Phosphate + Xanthosine <=> alpha D Ribose 1 phosphate + Xanthine  (cytosol)
   Genes: PNP1

17. purine nucleoside phosphorylase Adenosine (PUNP1), EC 2.4.2.1
   Adenosine + Phosphate <=> Adenine + alpha D Ribose 1 phosphate  (cytosol)
   Genes: PNP1

18. adenine phosphoribosyltransferase (ADPT), EC 2.4.2.7
   Adenine + 5 Phospho alpha D ribose 1 diphosphate => AMP + Diphosphate  (cytosol)
   Genes: APT1 or APT2

19. purine nucleoside phosphorylase Guanosine (PUNP3), EC 2.4.2.1
   Guanosine + Phosphate <=> Guanine + alpha D Ribose 1 phosphate  (cytosol)
   Genes: PNP1

20. guanine phosphoribosyltransferase (GUAPRT), EC 2.4.2.8
   Guanine + 5 Phospho alpha D ribose 1 diphosphate => GMP + Diphosphate  (cytosol)
   Genes: HPT1

21. 5 nucleotidase GMP (NTD9), EC 3.1.3.5
   GMP + H2O => Guanosine + Phosphate  (cytosol)

22. gnnuc (GNNUC), EC 3.2.2.1, 3.2.2.8
   Guanosine + H2O => Guanine + D Ribose  (cytosol)
   Genes: URH1

23. guanosine kinase (GSNK), EC 2.7.1.73
   ATP + Guanosine => ADP + GMP + H  (cytosol)

24. pyrimidine nucleoside phosphorylase uracil (PYNP2r), EC 2.4.2.2
   Phosphate + Uridine <=> alpha D Ribose 1 phosphate + Uracil  (cytosol)

25. xanthine phosphoribosyltransferase (XPPT), EC 2.4.2.22
   5 Phospho alpha D ribose 1 diphosphate + Xanthine => Diphosphate + Xanthosine 5 phosphate  (cytosol)
   Genes: XPT1

26. 5 nucleotidase XMP (NTD10), EC 3.1.3.5
   H2O + Xanthosine 5 phosphate => Phosphate + Xanthosine  (cytosol)

27. ATP diphosphohydrolase (ATPH1), EC 3.6.1.5
   ATP + 2 H2O => AMP + 2 H + 2 Phosphate  (cytosol)
   Genes: YND1

28. ATP maintenance requirement (ATPM), EC 3.6.1.15, 3.6.1.3, 3.6.1.5
   ATP + H2O => ADP + H + Phosphate  (cytosol)

29. CMP nucleosidase (CMPN), EC 3.2.2.10
   CMP + H2O => Cytosine + alpha D Ribose 5 phosphate  (cytosol)

30. cytidylate kinase CMP (CYTK1), EC 2.7.4.14
   ATP + CMP <=> ADP + CDP  (cytosol)

31. nucleoside diphosphate kinase ATPCDP (NDPK3), EC 2.7.4.6
   ATP + CDP <=> ADP + CTP  (cytosol)
   Genes: YNK1

32. ribonucleoside triphosphate reductase CTP (RNTR3), EC 1.17.4.2
   CTP + Reduced thioredoxin => dCTP + H2O + Oxidized thioredoxin  (cytosol)
   Genes: TRX2 or TRX1

33. dCTP deaminase (DCTPD), EC 3.5.4.13
   dCTP + H + H2O => dUTP + Ammonium  (cytosol)
   Genes: DCD1

34. nucleoside diphosphate kinase ATPdUDP (NDPK6), EC 2.7.4.6
   ATP + dUDP <=> ADP + dUTP  (cytosol)
   Genes: YNK1

35. nucleoside diphosphate kinase ATPdCDP (NDPK7), EC 2.7.4.6
   ATP + dCDP <=> ADP + dCTP  (cytosol)
   Genes: YNK1

36. ribonucleoside diphosphate reductase CDP (RNDR3), EC 1.17.4.1
   CDP + Reduced thioredoxin => dCDP + H2O + Oxidized thioredoxin  (cytosol)
   Genes: ((RNR1 and RNR2) and TRX1) or ((RNR1 and RNR2) and TRX2)

37. cytidylate kinase dCMP (CYTK2), EC 2.7.4.14
   ATP + dCMP <=> ADP + dCDP  (cytosol)

38. deoxyadenylate kinase (DADK), EC 2.7.4.11
   ATP + dAMP <=> ADP + dADP  (cytosol)

39. nucleoside diphosphate kinase ATPdADP (NDPK8), EC 2.7.4.6
   ATP + dADP <=> ADP + dATP  (cytosol)
   Genes: YNK1

40. dTMP kinase (DTMPK), EC 2.7.4.9
   ATP + dTMP <=> ADP + dTDP  (cytosol)
   Genes: CDC8

41. nucleoside diphosphate kinase ATPdTDP (NDPK4), EC 2.7.4.6
   ATP + dTDP <=> ADP + dTTP  (cytosol)
   Genes: YNK1

42. GTP diphosphohydrolase (GTPH1), EC 3.6.1.5
   GTP + 2 H2O => GMP + 2 H + 2 Phosphate  (cytosol)
   Genes: YND1

43. nucleoside diphosphatase ADP (NDP1), EC 3.6.1.6
   ADP + H2O => AMP + H + Phosphate  (cytosol)
   Genes: YND1

44. nucleoside diphosphatase GDP (NDP3), EC 3.6.1.6
   GDP + H2O => GMP + H + Phosphate  (cytosol)
   Genes: YND1

45. nucleoside diphosphatase GDP Golgi (NDP3g), EC 3.6.1.6
   GDP + H2O => GMP + H + Phosphate  (Golgi_Apparatus)
   Genes: GDA1

46. nucleoside diphosphatase UDP (NDP7), EC 3.6.1.6
   H2O + UDP => H + Phosphate + UMP  (cytosol)
   Genes: YND1

47. 5 nucleotidase UMP (NTD2), EC 3.1.3.5
   H2O + UMP => Phosphate + Uridine  (cytosol)
   Genes: SDT1

48. UMP kinase (UMPK), EC 2.7.4.14
   ATP + UMP <=> ADP + UDP  (cytosol)
   Genes: URA6

49. nucleoside diphosphate kinase ATPGDP (NDPK1), EC 2.7.4.6
   ATP + GDP <=> ADP + GTP  (cytosol)
   Genes: YNK1

50. nucleoside diphosphate kinase ATPUDP (NDPK2), EC 2.7.4.6
   ATP + UDP <=> ADP + UTP  (cytosol)
   Genes: YNK1

51. ribonucleoside triphosphate reductase UTP (RNTR4), EC 1.17.4.2
   Reduced thioredoxin + UTP => dUTP + H2O + Oxidized thioredoxin  (cytosol)
   Genes: TRX1 or TRX2

52. UTP diphosphohydrolase (UTPH1), EC 3.6.1.5
   2 H2O + UTP => 2 H + 2 Phosphate + UMP  (cytosol)
   Genes: YND1

53. 5 nucleotidase dUMP (NTD1), EC 3.1.3.5
   dUMP + H2O => Deoxyuridine + Phosphate  (cytosol)

54. 5 nucleotidase dCMP (NTD3), EC 3.1.3.5
   dCMP + H2O => Deoxycytidine + Phosphate  (cytosol)

55. deoxycytidine deaminase (DCYTD), EC 3.5.4.14
   Deoxycytidine + H + H2O => Deoxyuridine + Ammonium  (cytosol)
   Genes: CDD1

56. 5 nucleotidase CMP (NTD4), EC 3.1.3.5
   CMP + H2O => Cytidine + Phosphate  (cytosol)
   Genes: SDT1

57. cytidine kinase GTP (CYTDK2), EC 2.7.1.213, 2.7.1.48
   Cytidine + GTP => CMP + GDP + H  (cytosol)
   Genes: URK1

58. 5 nucleotidase dTMP (NTD5), EC 3.1.3.5
   dTMP + H2O => Phosphate + Thymidine  (cytosol)

59. 5 nucleotidase dAMP (NTD6), EC 3.1.3.5
   dAMP + H2O => Deoxyadenosine + Phosphate  (cytosol)

60. Deoxyadenosine deaminase (DADA), EC 3.5.4.4
   Deoxyadenosine + H + H2O => Deoxyinosine + Ammonium  (cytosol)
   Genes: AAH1

61. 5 nucleotidase AMP (NTD7), EC 3.1.3.5
   AMP + H2O => Adenosine + Phosphate  (cytosol)

62. Adenosine deaminase (ADA), EC 3.5.4.4
   Adenosine + H + H2O => Inosine + Ammonium  (cytosol)
   Genes: AAH1

63. adenosine kinase (ADNK1), EC 2.7.1.20
   Adenosine + ATP => ADP + AMP + H  (cytosol)
   Genes: ADO1

64. adenosine hydrolase (ADNUC), EC 3.2.2.8
   Adenosine + H2O => Adenine + D Ribose  (cytosol)
   Genes: URH1

65. nucleoside triphosphatase GTP (NTP3), EC 3.6.1.15
   GTP + H2O => GDP + H + Phosphate  (cytosol)

66. ribonucleoside diphosphate reductase ADP (RNDR1), EC 1.17.4.1
   ADP + Reduced thioredoxin => dADP + H2O + Oxidized thioredoxin  (cytosol)
   Genes: ((RNR3 and RNR2) and TRX1) or ((RNR3 and RNR2) and TRX2) or ((RNR1 and RNR2) and TRX1) or ((RNR1 and RNR2) and TRX2)

67. ribonucleoside diphosphate reductase nuclear (RNDR1n), EC 1.17.4.1
   ADP + Reduced thioredoxin => dADP + H2O + Oxidized thioredoxin  (nucleus)
   Genes: ((RNR4 and RNR3) and TRX1) or ((RNR4 and RNR3) and TRX2) or ((RNR1 and RNR4) and TRX1) or ((RNR1 and RNR4) and TRX2)

68. ribonucleoside diphosphate reductase GDP (RNDR2), EC 1.17.4.1
   GDP + Reduced thioredoxin => dGDP + H2O + Oxidized thioredoxin  (cytosol)
   Genes: ((RNR1 and RNR2) and TRX1) or ((RNR1 and RNR2) and TRX2)

69. nucleoside diphosphatase dGDP (NDP4), EC 3.6.1.6
   dGDP + H2O => dGMP + H + Phosphate  (cytosol)

70. 5 nucleotidase dGMP (NTD8), EC 3.1.3.5
   dGMP + H2O => Deoxyguanosine + Phosphate  (cytosol)

71. nucleoside diphosphate kinase ATPdGDP (NDPK5), EC 2.7.4.6
   ATP + dGDP <=> ADP + dGTP  (cytosol)
   Genes: YNK1

72. nucleoside triphosphatase dGTP (NTP4), EC 3.6.1.15
   dGTP + H2O => dGDP + H + Phosphate  (cytosol)

73. ribonucleoside diphosphate reductase GDP nuclear (RNDR2n), EC 1.17.4.1
   GDP + Reduced thioredoxin => dGDP + H2O + Oxidized thioredoxin  (nucleus)
   Genes: ((RNR1 and RNR4) and TRX1) or ((RNR1 and RNR4) and TRX2)

74. ribonucleoside diphosphate reductase CDP nuclear (RNDR3n), EC 1.17.4.1
   CDP + Reduced thioredoxin => dCDP + H2O + Oxidized thioredoxin  (nucleus)
   Genes: ((RNR1 and RNR4) and TRX1) or ((RNR1 and RNR4) and TRX2)

75. ribonucleoside diphosphate reductase UDP (RNDR4), EC 1.17.4.1
   Reduced thioredoxin + UDP => dUDP + H2O + Oxidized thioredoxin  (cytosol)
   Genes: ((RNR1 and RNR2) and TRX1) or ((RNR1 and RNR2) and TRX2)

76. uridylate kinase dUMP (URIDK2r), EC 2.7.4.13, 2.7.4.4, 2.7.4.9
   ATP + dUMP <=> ADP + dUDP  (cytosol)
   Genes: URA6

77. ribonucleoside diphosphate reductase UDP nuclear (RNDR4n), EC 1.17.4.1
   Reduced thioredoxin + UDP => dUDP + H2O + Oxidized thioredoxin  (nucleus)
   Genes: ((RNR1 and RNR4) and TRX1) or ((RNR1 and RNR4) and TRX2)

78. uridylate kinase dUMP nuclear (URIDK2rn), EC 2.7.4.13, 2.7.4.4, 2.7.4.9
   ATP + dUMP <=> ADP + dUDP  (nucleus)
   Genes: URA6

79. ribonucleoside triphosphate reductase ATP (RNTR1), EC 1.17.4.2
   ATP + Reduced thioredoxin => dATP + H2O + Oxidized thioredoxin  (cytosol)
   Genes: TRX1 or TRX2

80. ribonucleoside triphosphate reductase GTP (RNTR2), EC 1.17.4.2
   GTP + Reduced thioredoxin => dGTP + H2O + Oxidized thioredoxin  (cytosol)
   Genes: TRX1 or TRX2

81. UMP kinase nuclear (UMPKn), EC 2.7.4.14, 2.7.4.22, 2.7.4.4
   ATP + UMP <=> ADP + UDP  (nucleus)
   Genes: URA6

82. adentylate kinase ITP (ADK4)
   AMP + ITP <=> ADP + IDP  (cytosol)
   Genes: ADK1

83. nucleoside diphosphate kinase ATPIDP (NDPK9), EC 2.7.4.6
   ATP + IDP <=> ADP + ITP  (cytosol)
   Genes: YNK1

Genes: AAH1, ADK1, ADK2, ADO1, URH1, APT1, APT2, AMD1, YBR284W, YJL070C, YND1, URK1, DCD1, CDD1, CDC8, GUD1, HPT1, GDA1, YNK1, ISN1, SDT1, PNP1, RNR3, RNR2, TRX1, TRX2, RNR1, RNR4, URA6, XPT1